One subsystem of 1323.0 (lanl/friendlyNets), a genome-scale metabolic model of Faecalicoccus pleomorphus: 3 reactions and 1 gene.
The model file names no subsystems; reactions are grouped by the subsystem or pathway that their identifiers have in BiGG, VMH, KEGG or MetaCyc, so a group may be only a fragment of its pathway.

1. adenosine 3',5'-bisphosphate,sulfite:oxidized-thioredoxin oxidoreductase (3'-phosphoadenosine-5'-phosphosulfate -forming), EC 1.8.4.8
   3-phosphoadenylylsulfate + trdrd → Adenosine 3-5-bisphosphate + H+ + Sulfite + trdox  (cytosol)
   Genes: WP_117447277.1

2. rxn40040_c0
   5 H2O + 8 Cytochrome c3+ + H2S2O3 → 2 Sulfate + 11 H+ + 8 Cytochrome c2+  (cytosol)

3. Trithionate thiosulfohydrolase, EC 3.12.1.1
   Sulfate + H+ + H2S2O3 → Trithionate + H2O  (cytosol)

Subsystem: Sulfur metabolism